Propanoate metabolism in Lacticaseibacillus paracasei NRIC 1981
Subsystem of Lactobacillus paracasei NRIC 1981 (Tjmoutinho/Lactobacillus), a genome-scale metabolic model of Lacticaseibacillus paracasei NRIC 1981. It holds 8 reactions and 11 genes.
The model file names no subsystems; reactions are grouped by the subsystem or pathway that their identifiers have in BiGG, VMH, KEGG or MetaCyc, so a group may be only a fragment of its pathway.

- Pyruvate + D-methylmalonyl-CoA <-> Oxaloacetate + Propionyl-CoA in the cytosol. (S)-2-Methyl-3-oxopropanoyl-CoA:pyruvate carboxyltransferase (EC 2.1.3.1), encoded by 1435040_._3_._peg_._1083.
- Pyruvate + Malonyl-CoA <-> Acetyl-CoA + Oxaloacetate in the cytosol. Malonyl-CoA:pyruvate carboxytransferase (EC 2.1.3.1), encoded by 1435040_._3_._peg_._1083.
- CoA + 2-Oxobutyrate <-> Formate + Propionyl-CoA in the cytosol. propanoyl-CoA:formate C-propanoyltransferase (EC 2.3.1.-, 2.3.1.54), encoded by 1435040_._3_._peg_._1129.
- Phosphate + Propionyl-CoA <-> CoA + Propionyl phosphate in the cytosol. propanoyl-CoA:phosphate propanoyltransferase (EC 2.3.1.-, 2.3.1.222, 2.3.1.8), encoded by 1435040_._3_._peg_._2157.
- ATP + Propionate <-> ADP + Propionyl phosphate in the cytosol. ATP:propanoate phosphotransferase (EC 2.7.2.1, 2.7.2.15), encoded by 1435040_._3_._peg_._1632 or 1435040_._3_._peg_._1651.
- NADP + CoA + 3-Oxopropanoate <-> NADPH + H+ + Malonyl-CoA in the cytosol. 3-oxopropanoate:NADP+ oxidoreductase (CoA-malonylating) (EC 1.2.1.-, 1.2.1.18, 1.2.1.75), encoded by 1435040_._3_._peg_._2693.
- H2O + D-methylmalonyl-CoA <-> CoA + H+ + Methylmalonate in the cytosol. (S)-Methylmalonyl-CoA hydrolase (EC 3.1.2.17), encoded by 1435040_._3_._peg_._2893.
- NAD + 2-Hydroxybutyrate <-> NADH + H+ + 2-Oxobutyrate in the cytosol. 2-Hydroxybutyrate:NAD+ oxidoreductase (EC 1.1.1.27), encoded by 1435040_._3_._peg_._1857 or 1435040_._3_._peg_._190 or 1435040_._3_._peg_._209 or 1435040_._3_._peg_._459.